One subsystem of 65058.66 (emmamglass/Bacterial_Pathogens_GENRE_Database), a genome-scale metabolic model of Corynebacterium ulcerans: 5 reactions and 5 genes.
The model file names no subsystems; reactions are grouped by the subsystem or pathway that their identifiers have in BiGG, VMH, KEGG or MetaCyc, so a group may be only a fragment of its pathway.
Identifiers like mtv:RVBD_0781 are KEGG genes, often of other species, which seem to stand in for this genome's matching genes.

- L-Dopa + O2 -> 4-(L-Alanin-3-yl)-2-hydroxy-cis,cis-muconate 6-semialdehyde + H+ in the cytosol. 3,4-Dihydroxy-L-Phenylalanine:Oxygen 4,5-Oxidoreductase (Recyclizing) (EC 1.13.11.-, 1.13.11.29), encoded by mtv:RVBD_0781.
- 3,4-Dihydroxymandelaldehyde + NADH + H+ <-> 3,4-Dihydroxyphenylethyleneglycol + NAD in the cytosol. 3,4-Dihydroxyphenylglycolaldehyde Reductase (EC 1.1.1.1), encoded by nzo:SAMEA4504057_0298 or cun:Cul210932_2102.
- 5-Carboxy-2-oxohept-3-enedioate + H+ -> 2-Hydroxyhepta-2,4-dienedioate + CO2 in the cytosol. 5-Oxopent-3-ene-1,2,5-tricarboxylate carboxy-lyase (EC 4.1.1.68), encoded by sti:Sthe_2803.
- 2-Oxohept-3-enedioate <-> 2-Hydroxyhepta-2,4-dienedioate in the cytosol. rxn02885 (EC 5.3.2.M1, 5.3.3.-), encoded by sti:Sthe_2803.
- 3-Fumarylpyruvate + H2O -> Pyruvate + H+ + Fumarate in the cytosol. 3-Fumarylpyruvate Fumarylhydrolase (EC 3.7.1.-, 3.7.1.20, 3.7.1.5), encoded by cun:Cul210932_0215.

Genes: mtv:RVBD_0781, nzo:SAMEA4504057_0298, cun:Cul210932_2102, sti:Sthe_2803, cun:Cul210932_0215

Subsystem: Tyrosine metabolism